Thiamine metabolism in Streptococcus pyogenes MGAS1882
Subsystem of 1010840.4 (emmamglass/PATHGENN), a genome-scale metabolic model of Streptococcus pyogenes MGAS1882. It holds 3 reactions and 3 genes.
The model file names no subsystems; reactions are grouped by the subsystem or pathway that their identifiers have in BiGG, VMH, KEGG or MetaCyc, so a group may be only a fragment of its pathway.
The model names genes by KEGG entries, such as spz:M5005_Spy0225. These are probably homologs, not this organism's own genes.

- Thiamin + ATP <-> AMP + TPP + H+ in the cytosol. Thiamine Pyrophosphokinase (EC 2.7.6.2), encoded by spz:M5005_Spy0225.
- H2O + TPP <-> Phosphate + H+ + Thiamine phosphate in the cytosol. Thiamin Diphosphate Phosphohydrolase (EC 3.6.1.15), encoded by sph:MGAS10270_Spy0223 or psuu:Psuf_007680.
- Thiamine phosphate + H2O -> Phosphate + H+ + Thiamin in the cytosol. Rxnqt-4191.D (EC 3.1.3.-, 3.1.3.100, 3.1.3.2), encoded by sph:MGAS10270_Spy0223 or psuu:Psuf_007680.